bin25.mdl (vicru93/Community-scale-metabolic-modelling-in-AD): Fatty acid biosynthesis
Organism: an organism or community that the file does not name
30 reactions and 17 genes.
The model file names no subsystems; reactions are grouped by the subsystem or pathway that their identifiers have in BiGG, VMH, KEGG or MetaCyc, so a group may be only a fragment of its pathway.

reaction | equation | compartment | EC | gene rule | PMID
(3R)-3-Hydroxybutanoyl-[acyl-carrier-protein] hydro-lyase | (R)-3-Hydroxyoctanoyl-[acyl-carrier protein] ⇌ H2O + (2E)-Octenoyl-[acp] | cytosol | 4.2.1.58, 2.3.1.86, 2.3.1.85, 4.2.1.59, 4.2.1.61 | bin25.fa_assembly.RAST.CDS.187_mRNA and bin25.fa_assembly.RAST.CDS.187 | -
Octanoyl-[acyl-carrier protein]:malonyl-CoA C-acyltransferase(decarboxylating, oxoacyl- and enoyl-reducing) | NADH + H+ + (2E)-Octenoyl-[acp] → NAD + Octanoyl-ACP | cytosol | 1.3.1.9, 2.3.1.86 | - | -
Octanoyl-[acyl-carrier protein]:malonyl-[acyl-carrier-protein] C-acyltransferase (decarboxylating) | Octanoyl-ACP + Malonyl-acyl-carrierprotein- → CO2 + 3-oxodecanoyl-acp + ACP | cytosol | 2.3.1.41, 2.3.1.179, 2.3.1.86, 2.3.1.180, 2.3.1.85 | bin25.fa_assembly.RAST.CDS.1548 and bin25.fa_assembly.RAST.CDS.1548_mRNA | -
(3R)-3-Hydroxydecanoyl-[acyl-carrier-protein]:NADP+ oxidoreductase | NADP + (R)-3-Hydroxydecanoyl-[acyl-carrier protein] ⇌ NADPH + H+ + 3-oxodecanoyl-acp | cytosol | 1.1.1.100, 2.3.1.85, 2.3.1.86 | bin25.fa_assembly.RAST.CDS.1549_mRNA and bin25.fa_assembly.RAST.CDS.1549 and bin25.fa_assembly.RAST.CDS.871_mRNA and bin25.fa_assembly.RAST.CDS.871 | -
Malonyl-CoA:[acyl-carrier-protein] S-malonyltransferase | H+ + Malonyl-CoA + ACP ⇌ CoA + Malonyl-acyl-carrierprotein- | cytosol | 2.3.1.85, 2.3.1.39, 2.3.1.86 | bin25.fa_assembly.RAST.CDS.157_mRNA and bin25.fa_assembly.RAST.CDS.1020 and bin25.fa_assembly.RAST.CDS.1020_mRNA and bin25.fa_assembly.RAST.CDS.157 | -
butyryl-[acyl-carrier protein]:malonyl-[acyl-carrier-protein] C-acyltransferase (decarboxylating) | Butyryl-ACP + Malonyl-acyl-carrierprotein- → CO2 + 3-Oxohexanoyl-[acp] + ACP | cytosol | 2.3.1.41, 2.3.1.179, 2.3.1.86, 2.3.1.180, 2.3.1.85 | bin25.fa_assembly.RAST.CDS.1548 and bin25.fa_assembly.RAST.CDS.1548_mRNA | -
(3R)-3-Hydroxyhexanoyl-[acyl-carrier-protein]:NADP+ oxidoreductase | NADP + D-3-Hydroxyhexanoyl-[acp] ⇌ NADPH + 3-Oxohexanoyl-[acp] | cytosol | 1.1.1.100, 2.3.1.85, 2.3.1.86 | bin25.fa_assembly.RAST.CDS.1549_mRNA and bin25.fa_assembly.RAST.CDS.1549 and bin25.fa_assembly.RAST.CDS.871_mRNA and bin25.fa_assembly.RAST.CDS.871 | -
acetyl-CoA:[acyl-carrier-protein] S-acetyltransferase | Acetyl-CoA + ACP ⇌ CoA + Acetyl-ACP | cytosol | 2.3.1.38, 2.3.1.179, 2.3.1.86, 2.3.1.180, 2.3.1.85 | bin25.fa_assembly.RAST.CDS.157_mRNA and bin25.fa_assembly.RAST.CDS.1020 and bin25.fa_assembly.RAST.CDS.1020_mRNA and bin25.fa_assembly.RAST.CDS.157 | -
Acyl-[acyl-carrier-protein]:malonyl-[acyl-carrier-protein] C-acyltransferase (decarboxylating) | Malonyl-acyl-carrierprotein- + Acetyl-ACP → CO2 + Acetoacetyl-ACP + ACP | cytosol | 2.3.1.41, 2.3.1.179, 2.3.1.86, 2.3.1.180, 2.3.1.85 | bin25.fa_assembly.RAST.CDS.1548 and bin25.fa_assembly.RAST.CDS.1548_mRNA | -
(3R)-3-Hydroxybutanoyl-[acyl-carrier protein]:NADP+ oxidoreductase | NADP + (R)-3-Hydroxybutanoyl-[acyl-carrier protein] ⇌ NADPH + Acetoacetyl-ACP | cytosol | 1.1.1.100, 2.3.1.85, 2.3.1.86 | bin25.fa_assembly.RAST.CDS.1549_mRNA and bin25.fa_assembly.RAST.CDS.1549 and bin25.fa_assembly.RAST.CDS.871_mRNA and bin25.fa_assembly.RAST.CDS.871 | -
hexanoyl-[acyl-carrier protein]:malonyl-[acyl-carrier-protein] C-acyltransferase (decarboxylating) | H+ + Hexanoyl-ACP + Malonyl-acyl-carrierprotein- → CO2 + 3-oxooctanoyl-acp + ACP | cytosol | 2.3.1.41, 2.3.1.179, 2.3.1.86, 2.3.1.180, 2.3.1.85 | bin25.fa_assembly.RAST.CDS.1548 and bin25.fa_assembly.RAST.CDS.1548_mRNA | -
(3R)-3-Hydroxyoctanoyl-[acyl-carrier-protein]:NADP+ oxidoreductase | NADP + (R)-3-Hydroxyoctanoyl-[acyl-carrier protein] ⇌ NADPH + H+ + 3-oxooctanoyl-acp | cytosol | 1.1.1.100, 2.3.1.85, 2.3.1.86 | bin25.fa_assembly.RAST.CDS.1549_mRNA and bin25.fa_assembly.RAST.CDS.1549 and bin25.fa_assembly.RAST.CDS.871_mRNA and bin25.fa_assembly.RAST.CDS.871 | -
Decanoyl-[acyl-carrier protein]:malonyl-[acyl-carrier-protein] C-acyltransferase (decarboxylating) | Decanoyl-ACP + Malonyl-acyl-carrierprotein- → CO2 + 3-oxododecanoyl-acp + ACP | cytosol | 2.3.1.41, 2.3.1.179, 2.3.1.86, 2.3.1.180, 2.3.1.85 | bin25.fa_assembly.RAST.CDS.1548 and bin25.fa_assembly.RAST.CDS.1548_mRNA | -
(3R)-3-Hydroxydodecanoyl-[acyl-carrier-protein]:NADP+ oxidoreductase | NADP + D-3-Hydroxydodecanoyl-[acp] ⇌ NADPH + 3-oxododecanoyl-acp | cytosol | 1.1.1.100, 2.3.1.85, 2.3.1.86 | bin25.fa_assembly.RAST.CDS.1549_mRNA and bin25.fa_assembly.RAST.CDS.1549 and bin25.fa_assembly.RAST.CDS.871_mRNA and bin25.fa_assembly.RAST.CDS.871 | -
dodecanoyl-[acyl-carrier-protein]:malonyl-[acyl-carrier-protein] C-acyltransferase (decarboxylating) | Dodecanoyl-ACP + Malonyl-acyl-carrierprotein- → CO2 + 3-oxotetradecanoyl-acp + ACP | cytosol | 2.3.1.41, 2.3.1.179, 2.3.1.86, 2.3.1.180, 2.3.1.85 | bin25.fa_assembly.RAST.CDS.1548 and bin25.fa_assembly.RAST.CDS.1548_mRNA | -
(3R)-3-Hydroxytetradecanoyl-[acyl-carrier-protein]:NADP+ oxidoreductase | NADP + HMA ⇌ NADPH + 3-oxotetradecanoyl-acp | cytosol | 1.1.1.100, 2.3.1.85, 2.3.1.86 | bin25.fa_assembly.RAST.CDS.1549_mRNA and bin25.fa_assembly.RAST.CDS.1549 and bin25.fa_assembly.RAST.CDS.871_mRNA and bin25.fa_assembly.RAST.CDS.871 | -
Tetradecanoyl-[acyl-carrier protein]:malonyl-[acyl-carrier-protein] C-acyltransferase (decarboxylating) | Myristoyl-ACP + Malonyl-acyl-carrierprotein- → CO2 + 3-oxohexadecanoyl-acp + ACP | cytosol | 2.3.1.41, 2.3.1.179, 2.3.1.86, 2.3.1.180, 2.3.1.85 | bin25.fa_assembly.RAST.CDS.1548 and bin25.fa_assembly.RAST.CDS.1548_mRNA | -
(3R)-3-Hydroxypalmitoyl-[acyl-carrier-protein]:NADP+ oxidoreductase | NADP + R-3-hydroxypalmitoyl-acyl-carrierprotein- ⇌ NADPH + 3-oxohexadecanoyl-acp | cytosol | 1.1.1.100, 2.3.1.85, 2.3.1.86 | bin25.fa_assembly.RAST.CDS.1549_mRNA and bin25.fa_assembly.RAST.CDS.1549 and bin25.fa_assembly.RAST.CDS.871_mRNA and bin25.fa_assembly.RAST.CDS.871 | -
fatty-acyl-ACP synthase (n-C18:0ACP), mitochondrial | 2 NADPH + 2 H+ + Malonyl-acyl-carrierprotein- + Palmitoyl-ACP → H2O + 2 NADP + CO2 + ACP + Octadecanoyl-ACP | cytosol | - | - | -
biotin-carboxyl-carrier-protein:carbon-dioxide ligase (ADP-forming) | ATP + H2CO3 + Holo-[carboxylase] → ADP + Phosphate + H+ + Carboxybiotin-carboxyl-carrier protein | cytosol | 6.3.4.14 | bin25.fa_assembly.RAST.CDS.1019 and bin25.fa_assembly.RAST.CDS.1019_mRNA and bin25.fa_assembly.RAST.CDS.941 and bin25.fa_assembly.RAST.CDS.1018 and bin25.fa_assembly.RAST.CDS.1018_mRNA | -
(3R)-3-Hydroxybutanoyl-[acyl-carrier-protein] hydro-lyase | (R)-3-Hydroxybutanoyl-[acyl-carrier protein] ⇌ H2O + But-2-enoyl-[acyl-carrier protein] | cytosol | 4.2.1.58 | bin25.fa_assembly.RAST.CDS.187_mRNA and bin25.fa_assembly.RAST.CDS.187 | -
Butyryl-[acyl-carrier protein]:malonyl-CoA C-acyltransferase(decarboxylating, oxoacyl- and enoyl-reducing) | NADH + 2 H+ + But-2-enoyl-[acyl-carrier protein] → NAD + Butyryl-ACP | cytosol | 1.3.1.9, 2.3.1.86 | - | -
(3R)-3-Hydroxypalmitoyl-[acyl-carrier-protein] hydro-lyase | HMA ⇌ H2O + (2E)-Tetradecenoyl-[acp] | cytosol | 2.3.1.85, 2.3.1.86, 4.2.1.59, 4.2.1.61 | bin25.fa_assembly.RAST.CDS.187_mRNA and bin25.fa_assembly.RAST.CDS.187 | -
(3R)-3-Hydroxybutanoyl-[acyl-carrier-protein] hydro-lyase | D-3-Hydroxyhexanoyl-[acp] ⇌ H2O + (2E)-Hexenoyl-[acp] | cytosol | 2.3.1.85, 4.2.1.58, 4.2.1.59, 2.3.1.86 | bin25.fa_assembly.RAST.CDS.187_mRNA and bin25.fa_assembly.RAST.CDS.187 | -
Hexanoyl-[acyl-carrier protein]:malonyl-CoA C-acyltransferase(decarboxylating, oxoacyl- and enoyl-reducing) | NADH + H+ + (2E)-Hexenoyl-[acp] → NAD + Hexanoyl-ACP | cytosol | 1.3.1.9, 2.3.1.86 | - | -
(3R)-3-Hydroxybutanoyl-[acyl-carrier-protein] hydro-lyase | D-3-Hydroxydodecanoyl-[acp] ⇌ H2O + (2E)-Dodecenoyl-[acp] | cytosol | 4.2.1.58, 2.3.1.86, 2.3.1.85, 4.2.1.60, 4.2.1.59, 4.2.1.61 | bin25.fa_assembly.RAST.CDS.187_mRNA and bin25.fa_assembly.RAST.CDS.187 | -
Dodecanoyl-[acyl-carrier protein]:malonyl-CoA C-acyltransferase(decarboxylating, oxoacyl- and enoyl-reducing) | NADH + 2 H+ + (2E)-Dodecenoyl-[acp] → NAD + Dodecanoyl-ACP | cytosol | 1.3.1.9, 2.3.1.86 | - | -
(3R)-3-Hydroxypalmitoyl-[acyl-carrier-protein] hydro-lyase | R-3-hydroxypalmitoyl-acyl-carrierprotein- ⇌ H2O + (2E)-Hexadecenoyl-[acp] | cytosol | 2.3.1.85, 2.3.1.86, 4.2.1.61 | bin25.fa_assembly.RAST.CDS.187_mRNA and bin25.fa_assembly.RAST.CDS.187 | -
(3R)-3-Hydroxybutanoyl-[acyl-carrier-protein] hydro-lyase | (R)-3-Hydroxydecanoyl-[acyl-carrier protein] ⇌ H2O + H+ + (2E)-Decenoyl-[acp] | cytosol | 4.2.1.58, 2.3.1.86, 2.3.1.85, 4.2.1.60, 4.2.1.61 | bin25.fa_assembly.RAST.CDS.187_mRNA and bin25.fa_assembly.RAST.CDS.187 | -
Decanoyl-[acyl-carrier protein]:malonyl-CoA C-acyltransferase(decarboxylating, oxoacyl- and enoyl-reducing) | NADH + 2 H+ + (2E)-Decenoyl-[acp] → NAD + Decanoyl-ACP | cytosol | 1.3.1.9, 2.3.1.86 | - | -

Genes: bin25.fa_assembly.RAST.CDS.187_mRNA, bin25.fa_assembly.RAST.CDS.187, bin25.fa_assembly.RAST.CDS.1548, bin25.fa_assembly.RAST.CDS.1548_mRNA, bin25.fa_assembly.RAST.CDS.1019, bin25.fa_assembly.RAST.CDS.1019_mRNA, bin25.fa_assembly.RAST.CDS.941, bin25.fa_assembly.RAST.CDS.1018, bin25.fa_assembly.RAST.CDS.1018_mRNA, bin25.fa_assembly.RAST.CDS.1549_mRNA, bin25.fa_assembly.RAST.CDS.1549, bin25.fa_assembly.RAST.CDS.871_mRNA, bin25.fa_assembly.RAST.CDS.871, bin25.fa_assembly.RAST.CDS.157_mRNA, bin25.fa_assembly.RAST.CDS.1020, bin25.fa_assembly.RAST.CDS.1020_mRNA, bin25.fa_assembly.RAST.CDS.157